One subsystem of YL58 (AGStecher/OMM12-Resource), a genome-scale metabolic model of Blautia producta: 10 reactions and 4 genes.

1. Adenine aminohydrolase, EC 3.5.4.2
   H2O + H+ + Adenine → NH3 + HYXN  (cytosol)
   Genes: QQQ91869_1 or QQQ94017_1

2. IMP:diphosphate phospho-D-ribosyltransferase, EC 2.4.2.8
   PRPP + HYXN → PPi + H+ + IMP  (cytosol)

3. AMP:diphosphate phospho-D-ribosyltransferase, EC 2.4.2.7
   PRPP + Adenine → PPi + H+ + AMP  (cytosol)
   Genes: QQQ93603_1

4. GMP:diphosphate 5-phospho-alpha-D-ribosyltransferase, EC 2.4.2.7
   PRPP + Guanine → PPi + H+ + GMP  (cytosol)
   Genes: QQQ93603_1 or QQQ94187_1

5. XMP:pyrophosphate phosphoribosyltransferase, EC 2.4.2.22
   PRPP + XAN → PPi + H+ + XMP  (cytosol)
   Genes: QQQ94187_1

6. 1-(5'-Phosphoribosyl)-5-amino-4-imidazolecarboxamide:pyrophosphate phosphoribosyltransferase, EC 2.4.2.7
   PRPP + 5-Amino-4-imidazolecarboxyamide → PPi + H+ + AICAR  (cytosol)
   Genes: QQQ93603_1

7. adenine phosphoribosyltransferase, EC 2.4.2.7
   PPi + H+ + AICAR ⇌ PRPP + C04051  (cytosol)
   Genes: QQQ93603_1

8. 6-thioinosine 5'-monophosphate:diphosphate phospho-D-ribosyltransferase, EC 2.4.2.8
   PRPP + Mercaptopurine ⇌ PPi + 6-Thioinosine 5'-monophosphate  (cytosol)

9. 6-methylthiopurine 5'-monophosphate ribonucleotide:diphosphate phospho-D-ribosyltransferase, EC 2.4.2.8
   PRPP + 6-Methylmercaptopurine → PPi + 6-Methylthioinosine-5'-monophosphate  (cytosol)

10. 6-thioguanosine monophosphate:diphosphate phospho-D-ribosyltransferase, EC 2.4.2.8
   PRPP + Thioguanine ⇌ PPi + 6-Thioguanosine monophosphate  (cytosol)

Subsystem: adenine salvage